Path2Models BMID000000140525: Cysteine and methionine metabolism
Organism: Klebsiella pneumoniae subsp. pneumoniae (strain ATCC 700721 / MGH 78578)
47 reactions and 42 genes.
The model assigns no subsystems; reactions are grouped by the KEGG pathway of their KEGG reaction, so a group may be only a fragment of its pathway. Arrows are two-way because the pipeline did not curate directions.

reaction | equation | compartment | EC | gene rule | PMID
MNXR1363_i: L-serine hydro-lyase (adding homocysteine; L-cystathionine-forming) | H2O + L-cystathionine dizwitterion <-> homocysteine zwitterion + L-serine | intracellular | 4.2.1.22 | KPN_03409 | -
MNXR3495_i: 5-Methyltetrahydrofolate:L-homocysteine S-methyltransferase | L-methionine zwitterion + (6S)-5,6,7,8-tetrahydrofolate <-> homocysteine zwitterion + 5-methyltetrahydrofolate(2-) | intracellular | 2.1.1.13, 2.1.1.14 | KPN_04399 or KPN_00310 or KPN_01615 or KPN_02152 or KPN_04325 | -
MNXR1361_i: L-cystathionine L-homocysteine-lyase (deaminating; pyruvate-forming) | H2O + L-cystathionine dizwitterion <-> homocysteine zwitterion + NH4(+) + pyruvate | intracellular | 4.4.1.8 | KPN_01511 or KPN_03428 | -
MNXR7613_i: 5-Methyltetrahydropteroyltri-L-glutamate:L-homocysteine S-methyltransferase | homocysteine zwitterion + 5-methyltetrahydropteroyltri-L-glutamate(4-) <-> tetrahydropteroyltri-L-glutamate(4-) + L-methionine zwitterion | intracellular | 2.1.1.14 | KPN_01615 or KPN_02152 or KPN_04325 or KPN_00310 or KPN_04399 | -
MNXR32571_i: R07396 | 4-methylthio-2-oxobutanoate + L-glutamate <-> 2-oxoglutarate + L-methionine zwitterion | intracellular | 2.6.1.2, 2.6.1.42, 2.6.1.5, 2.6.1.57, 2.6.1.6, 2.6.1.73 | KPN_01361 or KPN_01365 or KPN_04441 | -
MNXR31786_i: L-cysteate:2-oxoglutarate aminotransferase | 2-oxoglutarate + L-cysteate(1-) <-> 3-sulfonatopyruvate(2-) + L-glutamate | intracellular | 2.6.1.1 | KPN_00955 | -
MNXR54915_i: 3-sulfino-L-alanine:2-oxoglutarate aminotransferase | 2-oxoglutarate + 3-sulfino-L-alanine <-> 3-sulfinyl-pyruvate + L-glutamate | intracellular | 2.6.1.-, 2.6.1.1 | KPN_00955 | -
MNXR30967_i: L-Cysteine:2-oxoglutarate aminotransferase | 2-oxoglutarate + L-cysteine zwitterion <-> 3-mercaptopyruvate + L-glutamate | intracellular | 2.6.1.1, 2.6.1.3 | KPN_00955 | -
MNXR5885_i: 3-Mercaptopyruvate:cyanide sulfurtransferase | pyruvate + trioxidosulfanidosulfate(1-) <-> 3-mercaptopyruvate + HSO(3)(-) | intracellular | 2.8.1.2 | KPN_01213 or KPN_02851 | -
MNXR1357_i: L-cysteine:2-oxoglutarate aminotransferase | 2-oxoglutarate + L-cysteine zwitterion <-> 3-mercaptopyruvate + glutamate(1-) | intracellular | 2.6.1.1 | KPN_00955 | -
MNXR31849_i: 3-Mercaptolactate:NAD+ oxidoreductase | H(+) + NADH(2-) + 3-mercaptopyruvate <-> NAD(+) + 3-Mercaptolactate | intracellular | 1.1.1.27 | KPN_01632 | -
MNXR3044_i: L-Homoserine:NAD+ oxidoreductase | H(+) + NADH(2-) + L-aspartate 4-semialdehyde <-> L-homoserine zwitterion + NAD(+) | intracellular | 1.1.1.3 | KPN_00002 or KPN_04234 | -
MNXR3045_i: L-homoserine:NADP+ oxidoreductase | H(+) + L-aspartate 4-semialdehyde + NADPH <-> L-homoserine zwitterion + NADP(+) | intracellular | 1.1.1.3 | KPN_00002 or KPN_04234 | -
MNXR3051_i: Succinyl-CoA:L-homoserine O-succinyltransferase | CoA + O-succinyl-L-homoserinate(1-) <-> L-homoserine zwitterion + succinyl-CoA(5-) | intracellular | 2.3.1.46 | KPN_04394 | -
MNXR832_i: L-Aspartate-4-semialdehyde:NADP+ oxidoreductase (phosphorylating) | H(+) + 4-phosphonato-L-aspartic acid(2-) + NADPH <-> L-aspartate 4-semialdehyde + NADP(+) + phosphate | intracellular | 1.2.1.11 | KPN_03799 | -
MNXR14935_i: O-acetyl-L-homoserine acetate-lyase (L-homocysteine forming) | H(+) + thioredoxin + trioxidosulfanidosulfate(1-) + O-acetyl-L-homoserine zwitterion <-> homocysteine zwitterion + thioredoxin disulfide + acetate + HSO(3)(-) | intracellular | 2.5.1.49 | KPN_04233 | -
MNXR30965_i: O3-acetyl-L-serine:hydrogen-sulfide 2-amino-2-carboxyethyltransferase | acetate + L-cysteine zwitterion <-> O-acetyl-L-serine zwitterion + hydrogen sulfide | intracellular | 2.5.1.47, 2.5.1.49, 2.5.1.65, 4.2.99.8 | KPN_00409 or KPN_02761 or KPN_02769 | -
MNXR4808_i: acetyl-CoA:L-serine O-acetyltransferase | CoA + O-acetyl-L-serine zwitterion <-> acetyl-CoA(4-) + L-serine | intracellular | 2.3.1.30 | KPN_03951 | -
MNXR4815_i: L-Serine hydro-lyase | 2-aminoacrylic acid + H2O <-> L-serine | intracellular | 4.3.1.17 | KPN_02330 or KPN_03140 | -
MNXR1354_i: O3-Acetyl-L-serine acetate-lyase (adding hydrogen sulfide) | H(+) + S-sulfo-L-cysteine + acetate <-> trioxidosulfanidosulfate(1-) + O-acetyl-L-serine zwitterion | intracellular | 2.5.1.47, 2.5.1.48 | KPN_02769 | -
MNXR32404_i: O4-succinyl-L-homoserine:hydrogen sulfide S-(3-amino-3-carboxypropyl)transferase | O-succinyl-L-homoserinate(1-) + hydrogen sulfide <-> homocysteine zwitterion + succinate(2-) | intracellular | 2.5.1.-, 2.5.1.48, 4.2.99.9 | KPN_04233 | -
MNXR578_i: S-Adenosyl-L-homocysteine hydrolase | S-adenosyl-L-homocysteine + H2O <-> homocysteine zwitterion + adenosine | intracellular | 3.3.1.1 | KPN_02462 | -
MNXR2929_i: S-Adenosyl-L-methionine:L-homocysteine S-methyltransferase | H(+) + S-adenosyl-L-homocysteine + L-methionine zwitterion <-> homocysteine zwitterion + S-adenosyl-L-methionine | intracellular | 2.1.1.-, 2.1.1.10 | KPN_00310 or KPN_01615 or KPN_02152 or KPN_04325 or KPN_04399 | -
MNXR484_i: S-adenosyl-L-methionine carboxy-lyase [(5-deoxy-5-adenosyl)(3-aminopropyl)methylsulfonium-forming] | H(+) + S-adenosyl-L-methionine <-> CO(2) + S-adenosylmethioninaminium | intracellular | 4.1.1.50 | KPN_00126 | -
MNXR4892_i: S-adenosylmethioninamine:putrescine 3-aminopropyltransferase | H(+) + spermidine(3+) + 5'-S-methyl-5'-thioadenosine <-> putrescine + S-adenosylmethioninaminium | intracellular | 2.5.1.16 | KPN_00127 | -
MNXR4895_i: S-adenosylmethioninamine:spermidine 3-aminopropyltransferase | H(+) + 5'-S-methyl-5'-thioadenosine + spermine(4+) <-> spermidine(3+) + S-adenosylmethioninaminium | intracellular | 2.5.1.16, 2.5.1.22 | KPN_00127 | -
MNXR3487_i: ATP:L-methionine S-adenosyltransferase | H2O + ATP + L-methionine zwitterion <-> diphosphate(3-) + S-adenosyl-L-methionine + phosphate | intracellular | 2.5.1.6 | KPN_03375 | -
MNXR59724_i: S-Adenosyl-L-methionine:DNA (cytosine-5-)-methyltransferase | H(+) + a DNA 5-methylcytosine + S-adenosyl-L-homocysteine <-> DNA-Cytosines + S-adenosyl-L-methionine | intracellular | 2.1.1.37 | KPN_01395 or KPN_02428 or KPN_04707 | -
MNXR4623_i: S-(5-deoxy-D-ribos-5-yl)-L-homocysteine homocysteine-lyase [(4S)-4,5-dihydroxypentan-2,3-dione-forming] | homocysteine zwitterion + (S)-4,5-dihydroxypentane-2,3-dione <-> S-(5-deoxy-D-ribos-5-yl)-L-homocysteine zwitterion | intracellular | 4.4.1.21 | KPN_03018 | -
MNXR579_i: S-Adenosyl-L-homocysteine homocysteinylribohydrolase | adenine + S-(5-deoxy-D-ribos-5-yl)-L-homocysteine zwitterion <-> S-adenosyl-L-homocysteine + H2O | intracellular | 3.2.2.9 | KPN_00174 | -
MNXR949_i: Trimethylaminoacetate:L-homosysteine S-methyltransferase | homocysteine zwitterion + betaine <-> N,N-dimethylglycine zwitterion + L-methionine zwitterion | intracellular | 2.1.1.5 | KPN_00310 or KPN_01615 or KPN_02152 or KPN_04325 or KPN_04399 | -
MNXR10201_i: L-Methionine:oxygen oxidoreductase (deaminating) | H2O + dioxygen + L-methionine zwitterion <-> NH4(+) + hydrogen peroxide + 4-methylthio-2-oxobutanoate | intracellular | 1.4.3.2 | KPN_01361 or KPN_01365 or KPN_04441 | -
MNXR57228_i: 1,2-dihydroxy-5-(methylthio)pent-1-en-3-one:oxygen oxidoreductase (formate-forming) | H(+) + 4-methylthio-2-oxobutanoate + formate <-> dioxygen + 1,2-dihydroxy-3-keto-5-methylthiopentene | intracellular | 1.13.11.54 | KPN_00643 | -
MNXR60401_i: 1,2-dihydroxy-5-(methylthio)pent-1-en-3-one:oxygen oxidoreductase (formate- and CO-forming) | H(+) + dioxygen + 1,2-dihydroxy-3-keto-5-methylthiopentene <-> H(+) + 3-(methylthio)propionate + carbon monoxide(1+) + formate | intracellular | 1.13.11.53 | KPN_00643 | -
MNXR57244_i: 2-hydroxy-5-(methylthio)-3-oxopent-1-enyl phosphate phosphohydrolase | H2O + 5-(methylsulfanyl)-2,3-dioxopentyl phosphate(2-) <-> H(+) + 1,2-dihydroxy-3-keto-5-methylthiopentene + phosphate | intracellular | 3.1.3.77, 3.1.3.87 | KPN_00644 | -
MNXR1351_i: L-Cystine L-Cysteine-lyase (deaminating) | H2O + L-cystine zwitterion <-> NH4(+) + pyruvate + 3-disulfanyl-L-alanine zwitterion | intracellular | 4.4.1.1, 4.4.1.8 | KPN_01511 or KPN_03428 | -
MNXR33930_i: D-cysteine sulfide-lyase (deaminating; pyruvate-forming) | H2O + D-cysteine zwitterion <-> H(+) + NH4(+) + pyruvate + hydrogen sulfide | intracellular | 4.4.1.15 | KPN_02417 | -
MNXR32753_i: L-Cysteine hydrogen-sulfide-lyase (deaminating; pyruvate-forming) | H2O + L-cysteine zwitterion <-> H(+) + NH4(+) + pyruvate + hydrogen sulfide | intracellular | 4.1.99.1, 4.4.1.1, 4.4.1.8 | KPN_01511 or KPN_03428 | -
MNXR30666_i: O-acetyl-L-homoserine:hydrogen sulfide S-(3-amino-3-carboxypropyl)transferase | O-acetyl-L-homoserine zwitterion + hydrogen sulfide <-> homocysteine zwitterion + acetate | intracellular | 2.5.1.49, 4.2.99.10, 4.2.99.8 | KPN_04233 | -
MNXR3488_i: O-Acetyl-L-homoserine succinate-lyase (adding cysteine) | H(+) + acetate + L-cystathionine dizwitterion <-> L-cysteine zwitterion + O-acetyl-L-homoserine zwitterion | intracellular | 2.5.1.48, 2.5.1.49, 4.2.99.9 | KPN_04233 | -
MNXR4843_i: O-Succinyl-L-homoserine succinate-lyase (adding cysteine) | H(+) + succinate(2-) + L-cystathionine dizwitterion <-> L-cysteine zwitterion + O-succinyl-L-homoserinate(1-) | intracellular | 2.5.1.48, 4.2.99.9 | KPN_04233 | -
MNXR4845_i: O-Succinyl-L-homoserine succinate-lyase (deaminating; 2-oxobutanoate-forming) | H(+) + H2O + O-succinyl-L-homoserinate(1-) <-> 2 H(+) + NH4(+) + 2-oxobutanoate + succinate(2-) | intracellular | 2.5.1.48, 4.2.99.9 | KPN_04233 | -
MNXR861_i: ATP:L-aspartate 4-phosphotransferase | ATP + L-aspartate(1-) <-> 4-phosphonato-L-aspartic acid(2-) + ADP | intracellular | 2.7.2.4 | KPN_00002 or KPN_04234 or KPN_04412 | -
MNXR3469_i: S-methyl-5-thio-D-ribulose-1-phosphate hydro-lyase | H2O + 5-(methylsulfanyl)-2,3-dioxopentyl phosphate(2-) <-> S-methyl-5-thio-D-ribulose 1-phosphate(2-) | intracellular | 4.2.1.109 | KPN_00634 | -
MNXR3650_i: 5-Methylthio-5-deoxy-D-ribose-1-phosphate ketol-isomerase | S-methyl-5-thio-alpha-D-ribose 1-phosphate(2-) <-> S-methyl-5-thio-D-ribulose 1-phosphate(2-) | intracellular | 5.3.1.23 | KPN_00627 | -
MNXR55736_i: ATP:S5-methyl-5-thio-D-ribose 1-phosphotransferase | H(+) + S-methyl-5-thio-alpha-D-ribose 1-phosphate(2-) + ADP <-> ATP + 5-S-methyl-5-thio-alpha-D-ribofuranose | intracellular | 2.7.1.100 | KPN_00626 | -
MNXR55735_i: Methylthioadenosine methylthioribohydrolase | adenine + 5-S-methyl-5-thio-alpha-D-ribofuranose <-> 5'-S-methyl-5'-thioadenosine + H2O | intracellular | 3.2.2.16, 3.2.2.9 | KPN_00174 | -

Genes: KPN_03409, KPN_00002, KPN_04234, KPN_04412, KPN_03799, KPN_01361, KPN_01365, KPN_04441, KPN_00643, KPN_00634, KPN_00627, KPN_00626, KPN_00174, KPN_00127, KPN_00126, KPN_04399, KPN_00310, KPN_01615, KPN_02152, KPN_04325, KPN_01511, KPN_03428, KPN_03375, KPN_02462, KPN_01395, KPN_02428, KPN_04707, KPN_03018, KPN_04233, KPN_00644, KPN_00409, KPN_02761, KPN_02769, KPN_03951, KPN_02330, KPN_03140, KPN_00955, KPN_02417, KPN_01213, KPN_02851, KPN_01632, KPN_04394